A KEGG organism pathway
Organism: Chryseobacterium sp. 3008163 (Prokaryotes > Bacteria > Bacteroidota > Chryseobacterium)
Projected from a reference pathway through KEGG orthologs, so not all of it need apply to this organism.
Only part of this genome's gene assignments is listed here.

## Interactions and regulation (reference wiring, genes placed by orthology)
  bla inhibits beta-Lactam antibiotics.
  beta-Lactam antibiotics inhibits EAG08_10335 [mrcA], EAG08_10250 [mrdA], EAG08_11625 [ftsI] and the complex of EAG08_01980 [acrB]/EAG08_07395 [acrB] + EAG08_01975 [acrA] group (EAG08_01975 [acrA], EAG08_04090 [acrA], EAG08_19325 [acrA], EAG08_21220 [acrA]) + EAG08_19320 [tolC].
  beta-Lactam antibiotics activates EAG08_12080 [mecR1].

## Genes
  EAG08_08435: glycoside hydrolase family 3 protein [K01207; EC 3.2.1.52]
  EAG08_12080: methicillin resistance protein [K02547]
  EAG08_01975: efflux RND transporter periplasmic adaptor subunit [K03585]
  EAG08_04090: efflux RND transporter periplasmic adaptor subunit [K03585]
  EAG08_19325: efflux RND transporter periplasmic adaptor subunit [K03585]
  EAG08_21220: efflux RND transporter periplasmic adaptor subunit [K03585]
  EAG08_11625: PASTA domain-containing protein [K03587; EC 3.4.16.4]
  EAG08_10335: peptidoglycan glycosyltransferase [K05366; EC 2.4.99.28, 3.4.16.4]
  EAG08_10250: peptidoglycan glycosyltransferase [K05515; EC 3.4.16.4]
  EAG08_19320: TolC family protein [K12340]
  bla (EAG08_15730): subclass B3 metallo-beta-lactamase [K17837; EC 3.5.2.6]
  EAG08_01980: efflux RND transporter permease subunit [K18138]
  EAG08_07395: efflux RND transporter permease subunit [K18138]

Name of this pathway: beta-Lactam resistance - Chryseobacterium sp. 3008163
KEGG pathway chrs01501
Class: Human Diseases > Drug resistance: antimicrobial
